AGORA2 Salmonella enterica subsp enterica serovar Typhimurium str 14028S: Exchange/demand reaction
Organism: Salmonella enterica subsp enterica serovar Typhimurium str 14028S
218 reactions and 113 genes.

reaction | equation | compartment | EC | gene rule | PMID
DM_atp_c_: Demand for ATP, Cytosolic | ATP + H2O → ADP + H+ + phosphate | cytosol | - | - | -
dreplication: DNA replication | → DNA replication | cytosol | - | (STM14_RS12570 or WP_001281271.1) and STM14_RS06510 and unknown genes and (WP_000918865.1 or STM14_RS17125) and STM14_RS01740 and unknown gene and STM14_RS20260 and (STM14_RS00345 or STM14_RS22345 or WP_071530564.1 or STM14_RS24310) and STM14_RS03840 and unknown gene and STM14_RS03035 and STM14_RS16980 and STM14_RS20815 and (WP_000072047.1 or STM14_RS20250) and (WP_000059093.1 or STM14_RS20265) and STM14_RS16945 and unknown genes and STM14_RS13365 and STM14_RS21540 and STM14_RS09475 | -
pbiosynthesis: Protein biosynthesis | → Protein biosynthesis | cytosol | - | STM14_RS18210 and STM14_RS18135 and STM14_RS17570 and STM14_RS18240 and STM14_RS18270 and STM14_RS20270 and STM14_RS19345 and STM14_RS18150 and STM14_RS05265 and STM14_RS18230 and STM14_RS18145 and STM14_RS21810 and STM14_RS17785 and STM14_RS23450 and (STM14_RS18160 or STM14_RS02965) and STM14_RS23050 and STM14_RS18220 and STM14_RS18250 and STM14_RS03295 and unknown gene and STM14_RS07540 and STM14_RS18245 and STM14_RS17120 and (STM14_RS02960 or STM14_RS21545) and STM14_RS18235 and STM14_RS18195 and STM14_RS18200 and STM14_RS18225 and STM14_RS17460 and STM14_RS07545 and STM14_RS19705 and STM14_RS18190 and STM14_RS18300 and STM14_RS17780 and STM14_RS06460 and STM14_RS03850 and STM14_RS08100 and STM14_RS16250 and STM14_RS18155 and STM14_RS07535 and STM14_RS13835 and STM14_RS18260 and STM14_RS10455 and STM14_RS01765 and STM14_RS18265 and STM14_RS17575 and STM14_RS14625 and STM14_RS18255 and STM14_RS18180 and STM14_RS01665 and STM14_RS07550 and STM14_RS19340 and STM14_RS18170 and unknown gene and STM14_RS18215 and STM14_RS18185 and (STM14_RS18470 or STM14_RS23620) and STM14_RS13300 and STM14_RS07525 and STM14_RS23045 and STM14_RS00785 and unknown gene and STM14_RS23035 and STM14_RS21805 and STM14_RS19710 and STM14_RS05450 and STM14_RS10415 and STM14_RS00800 and STM14_RS18205 and (STM14_RS18100 or WP_001285165.1) and STM14_RS14610 and STM14_RS18305 and unknown gene and STM14_RS21815 and STM14_RS15170 and STM14_RS18175 and STM14_RS11980 | -
rtranscription: RNA transcription | → RNA transcription | cytosol | - | STM14_RS21820 and unknown gene and STM14_RS17095 and STM14_RS14615 and STM14_RS21825 and unknown gene and (WP_001120159.1 or STM14_RS17130) and STM14_RS14130 and unknown gene and STM14_RS13110 and (WP_001031038.1 or STM14_RS17480) and STM14_RS18140 and (WP_000239725.1 or STM14_RS20275) | -
Boundary reactions, cytosol, leaves the system: 4-Hydroxy-benzyl alcohol; 5-deoxyribose; 5-Methylthio-D-ribose; S-Adenosyl-4-methylthio-2-oxobutanoate; Hydroquinone; Sodium; Biotin; 5-Deoxyadenosine; [ThiS protein].
Boundary reactions, cytosol, both ways: 4,5-dihydroxy-2,3-pentanedione; Produced biomass; Peptidoglycan polymer (n-1 subunits); 5,6-Dimethylbenzimidazole; Sulfur; Thiocarboxy-[ThiS protein].
Boundary reactions, extracellular space, both ways: (S)-propane-1,2-diol; 1,5-Diaminopentane; 2-Dehydro-3-deoxy-D-gluconate; 2-Demethylmenaquinone 8; (3,4-dihydroxyphenyl)acetate; L-dopa; 3-Hydroxyphenylacetate; 4-Aminobutanoate; (4-hydroxyphenyl)acetaldehyde; 5-Aminosalicylic Acid (Mesalamine); 5-Fluorouracil; 5-Methylthioadenosine; 7-Aminoclonazepam; chenodeoxycholate; Acetate; N-Acetyl-5-Aminosalicylic Acid; Acetaldehyde; N-acetyl-D-glucosamine; N-Acetylisoniazid; N-acetylneuraminate; Adenosylcobalamin; 2-Oxoglutarate; D-alanine; L-alanine; L-alanyl-L-aspartate; L-alanyl-L-glutamine; L-alanyl-L-glutamate; L-alanylglycine; L-alanyl-L-histidine; L-alanyl-L-leucine; L-alanyl-L-threonine; Allantoin; 7-Amino Nitrozepam; L-arabinose; Arabinotriose; Arbutin; L-arginine; L-aspartate; (R)-3-hydroxybutyrate; benzoate; Benzamide; calcium(2+); Cob(I)alamin; Cob(II)alamin; Cadmium; L-cysteinylglycine; Chloramphenicol; Cholate; Citrate; Chloride; Carbon dioxide; Co2+; L-Carnitine; cytosine; crotonobetaine; Cu2+; L-cysteine; Clonazepam; deoxycholic acid; Gemcitabine; 2,2-Difluorodeoxyuridine; glycochenodeoxycholate; Dimethyl sulfide; Dimethyl sulfoxide; Dopamine; 2-deoxy-D-ribose; Ethanolamine; Ethanol; 5-Fluorocytosine; Fe2+; Fe3+; Ferrichrome; Formate; D-Fructose; L-Fucose 1-phosphate; L-fucose; Fumarate; D-Glucose 6-phosphate; D-Galactose; D-Galactarate; D-Galactonate; galactitol; D-Galacturonate; D-Glucosamine; gamma-butyrobetaine; glycolaldehyde; glycocholate; D-glucose; D-gluconate; D-glucarate(2-); D-glucuronate; L-glutamine; L-glutamate; Glycine; Glycyl-L-asparagine; Glycyl-L-aspartate; glycine betaine; Glycerol; Glycerol 3-phosphate; Gly-Cys; Glycyl-L-glutamine; Glycyl-L-glutamate; Glycylleucine; Glycyl-L-methionine; Glycylphenylalanine; Glycylproline; Glycyl-L-tyrosine; proton; Water; Hydrogen sulfide; Hexadecanoate (n-C16:0); Hg2+; L-histidine; Hypoxanthine; L-Idonate; L-isoleucine; myo-inositol; Isoniazid; potassium; D-lactate; L-lactate; L-leucine; L-lysine; L-malate; Maltose; Maltohexaose; maltotriose; D-Mannose; D-Mannose 6-phosphate; mannotriose (beta-1,4); Melibiose; methanol; D-Methionine; L-methionine; L-methionyl-L-alanine; L-methionine-R-sulfoxide; L-Methionine Sulfoxide; magnesium; Mn2+; D-Mannitol; Menaquinone 8; Sodium; Nitrosochloramphenicol; Ammonium; nickel; NMN; Nitrite; Nitrate; Nitrazepam, Benzalin, Neozepam; O2.
Boundary reactions, extracellular space, both ways: Oxaloacetate; octadecanoate (n-C18:0); Ornithine; oxalate(2-); Lead; p-Cresol; L-phenylalanine; Protoheme; hydrogenphosphate; Pimelate; (R)-Pantothenate; Propionate; Diphosphate; Phenylpropanoate; L-proline; Putrescine; Pyruvate; D-ribose; L-Rhamnose; Salicin; D-glucitol; selenate; selenite; D-serine; L-serine; Siroheme; sulfate; Spermidine; Succinate; Sucrose; Taurine; taurocholate; taurochenodeoxycholate; Taurodeoxycholic acid; Thiamin; L-threonine; trimethylamine; Trimethylamine N-oxide; Trehalose; L-tryptophan; thiosulfate(2-); tetradecanoate (n-C14:0); L-tyrosine; uracil; L-valine; Xanthine; xanthosine; aldehydo-D-xylose; Zinc.